Dioxin degradation in Lactobacillus salivarius (strain UCC118)
Subsystem of Path2Models BMID000000141757, a genome-scale metabolic model of Lactobacillus salivarius (strain UCC118). It holds 2 reactions and 3 genes.
The model assigns no subsystems; reactions are grouped by the KEGG pathway of their KEGG reaction, so a group may be only a fragment of its pathway. Arrows are two-way because the pipeline did not curate directions.

1. acetaldehyde:NAD+ oxidoreductase (CoA-acetylating) (MNXR353_i), EC 1.2.1.10
   H(+) + NADH(2-) + acetyl-CoA(4-) ⇌ CoA + acetaldehyde + NAD(+)  (intracellular)
   Genes: LSL_1901 or MetaCyc_GJDJ_2049_MONOMER

2. R03966 (MNXR59574_i), EC 5.3.2.-, 5.3.2.6
   (3E)-2-oxohex-3-enedioate ⇌ (3E)-2-oxohex-3-enedioate  (intracellular)
   Genes: LSL_1005

Genes: LSL_1005, LSL_1901, MetaCyc_GJDJ_2049_MONOMER